One subsystem of Generated by homology with MetaCyc database (JunGeng/Microbiota-D3), a genome-scale metabolic model of Ruminococcus sp. 5: 4 reactions and 9 genes.

- 2-iminobutanoate + H+ + H2O → 2-oxobutanoate + ammonium in the system. 2-iminobutanoate deaminase (EC 3.5.99.10), encoded by WP_008703111.1.
- 2-oxobutanoate + H+ + pyruvate → (S)-2-aceto-2-hydroxybutanoate + CO2 in the system. (S)-2-aceto-2-hydroxybutanoate synthase;acetohydroxybutanoate synthase;pyruvate:2-oxobutanoate acetaldehydetransferase (decarboxylating) (EC 2.2.1.6), encoded by WP_008703485.1 or WP_008704845.1 or WP_008705384.1 or WP_008706797.1 or WP_008706798.1.
- (S)-2-aceto-2-hydroxybutanoate + NADPH + H+ → (R)-2,3-dihydroxy-3-methylpentanoate + NADP+ in the system. (R)-2,3-dihydroxy-3-methylpentanoate isomeroreductase;(R)-2,3-dihydroxy-3-methylpentanoate:NADP+ oxidoreductase (isomerizing) (EC 1.1.1.86), encoded by WP_008704844.1.
- (R)-2,3-dihydroxy-3-methylpentanoate → (S)-3-methyl-2-oxopentanoate + H2O in the system. 2,3-dihydroxy-3-methylvalerate hydro-lyase;(R)-2,3-dihydroxy-3-methylpentanoate dehydratase;dihydroxy-acid dehydratase (EC 4.2.1.9), encoded by WP_008703486.1 or WP_008705235.1.

Subsystem: L-isoleucine biosynthesis I (from threonine)